SRR9222513.asm1 (Gibbons-Lab/2021_microbiome_course_data): Carbohydrate Metabolism
Organism: an organism or community that the file does not name
3 reactions and 2 genes.
The model file names no subsystems; reactions are grouped by the subsystem or pathway that their identifiers have in BiGG, VMH, KEGG or MetaCyc, so a group may be only a fragment of its pathway.

1. Acetate CoA ligase AMP-forming (ACOAM)
   Acetate + ATP → Acetyl adenylate + Diphosphate  (cytosol)
   Genes: k141_126_94

2. Acetyl adenylate CoA ligase AMP-forming (AACLAM)
   Acetyl adenylate + CoA ⇌ Acetyl-CoA + AMP  (cytosol)
   Genes: k141_126_94

3. N-acetyl-D-mannosamine kinase (AMANK_1)
   N-Acetyl-D-mannosamine + ATP → N-Acetyl-D-mannosamine 6-phosphate + ADP + H+  (cytosol)
   Genes: k141_125_100

Genes: k141_126_94, k141_125_100